One subsystem of Lactobacillus crispatus DSM 20584 = JCM 1185 (Tjmoutinho/Lactobacillus), a genome-scale metabolic model of Lactobacillus crispatus DSM 20584 = JCM 1185 = ATCC 33820: 6 reactions and 5 genes.
The model file names no subsystems; reactions are grouped by the subsystem or pathway that their identifiers have in BiGG, VMH, KEGG or MetaCyc, so a group may be only a fragment of its pathway.

reaction | equation | compartment | EC | gene rule | PMID
ATP:thiamine diphosphotransferase | ATP + Thiamin <=> AMP + TPP + H+ | cytosol | 2.7.6.2 | 1423736_._4_._peg_._428 | -
ATP:thiamin-phosphate phosphotransferase | ATP + H+ + Thiamine phosphate <=> ADP + TPP | cytosol | 2.7.4.16 | 1423736_._4_._peg_._498 | -
Thiamin hydrolase | H2O + Thiamin => H+ + Toxopyrimidine + 4-Methyl-5--2-hydroxyethyl-thiazole | cytosol | 3.5.99.2 | 1423736_._4_._peg_._1369 | -
ATP:4-amino-5-hydroxymethyl-2-methylpyrimidine 5-phosphotransferase | ATP + Toxopyrimidine <=> ADP + H+ + 4-Amino-5-phosphomethyl-2-methylpyrimidine | cytosol | 2.7.1.49 | 1423736_._4_._peg_._1843 | -
ATP:4-amino-2-methyl-5-phosphomethylpyrimidine phosphotransferase | ATP + H+ + 4-Amino-5-phosphomethyl-2-methylpyrimidine <=> ADP + 4-Amino-2-methyl-5-diphosphomethylpyrimidine | cytosol | 2.7.4.7 | 1423736_._4_._peg_._1843 | -
1-Deoxy-D-xylulose-5-phosphate pyruvate-lyase (carboxylating) | Pyruvate + H+ + Glyceraldehyde3-phosphate => CO2 + 1-deoxy-D-xylulose5-phosphate | cytosol | 2.2.1.7 | 1423736_._4_._peg_._643 | -

Genes: 1423736_._4_._peg_._1843, 1423736_._4_._peg_._428, 1423736_._4_._peg_._1369, 1423736_._4_._peg_._643, 1423736_._4_._peg_._498

Subsystem: Thiamine metabolism